# De Novo Triacylglycerol Biosynthesis TG(20:0/i-18:0/i-22:0) (SMP0109420, PW110463)

Organism: Bos taurus
Category: Metabolite Pathway / Metabolic
Propagated by homology from SMP0034271

## Summary
A triglyceride (TG, triacylglycerol, TAG, or triacylglyceride) is an ester derived from glycerol and three fatty acids. Triglycerides are the main constituents of body fat in humans and other animals, as well as vegetable fat. They are also present in the blood to enable the bidirectional transference of adipose fat and blood glucose from the liver, and are a major component of human skin oils (Wikipedia). De novo biosynthesis of triglycerides is also known as the phosphatidic acid pathway, and it is mainly associated with the liver and adipose tissue. All membrane-localized enzymes are coloured dark green in the image. First, dihydroxyacetone phosphate (or glycerone phosphate) from glycolysis is used by the cytosolic enzyme glycerol-3-phosphate dehydrogenase [NAD(+)] to synthesize sn-glycerol 3-phosphate. Second, the mitochondrial outer membrane enzyme glycerol-3-phosphate acyltransferase esterifies an acyl-group to the sn-1 position of sn-glycerol 3-phosphate to form 1-acyl-sn-glycerol 3-phosphate (lysophosphatidic acid or LPA). The next three steps are localized to the endoplasmic reticulum membrane. The enzyme 1-acyl-sn-glycerol-3-phosphate acyltransferase converts LPA into phosphatidic acid (1,2-diacyl-sn-glycerol 3-phosphate) by esterifying an acyl-group to the sn-2 position of the glycerol backbone. Next, magnesium-dependent phosphatidate phosphatase catalyzes the conversion of phosphatidic acid into diacylglycerol. Last, the enzyme diacylglycerol O-acyltransferase synthesizes triacylglycerol from diacylglycerol and a fatty acyl-CoA.

## Proteins
Glycerol-3-phosphate dehydrogenase [NAD(+)], cytoplasmic (GPD1, Q5EA88); Dihydroxyacetone phosphate acyltransferase (GNPAT, A4IF87); Lipin 1 (LPIN1, E1BPE8); Diacylglycerol O-acyltransferase 1 (DGAT1, Q8MK44); 1-acyl-sn-glycerol-3-phosphate acyltransferase alpha (AGPAT1, Q95JH2)

## Metabolites
Coenzyme A; DG(20:0/i-18:0/0:0); Dihydroxyacetone phosphate; Eicosanoyl-CoA; Glycerol 3-phosphate; Hydrogen Ion; Isodocosanoyl-CoA; Isooctadecanoyl-CoA; LPA(20:0/0:0); NAD; NADH; PA(20:0/i-18:0); Phosphate; TG(20:0/i-18:0/i-22:0); Water

## Steps
1. NADH + Dihydroxyacetone phosphate + Hydrogen Ion => NAD + Glycerol 3-phosphate; catalysed by Glycerol-3-phosphate dehydrogenase [NAD(+)], cytoplasmic (GPD1)
2. Eicosanoyl-CoA + Glycerol 3-phosphate => Coenzyme A + LPA(20:0/0:0); catalysed by Dihydroxyacetone phosphate acyltransferase (GNPAT)
3. Transport: LPA(20:0/0:0) [Mitochondrial Outer Membrane] => LPA(20:0/0:0) [Endoplasmic Reticulum Membrane]
4. LPA(20:0/0:0) + Isooctadecanoyl-CoA => Coenzyme A + PA(20:0/i-18:0); catalysed by 1-acyl-sn-glycerol-3-phosphate acyltransferase alpha (AGPAT1)
5. PA(20:0/i-18:0) + Water => Phosphate + DG(20:0/i-18:0/0:0); catalysed by Lipin 1 (LPIN1)
6. Isodocosanoyl-CoA + DG(20:0/i-18:0/0:0) => Coenzyme A + TG(20:0/i-18:0/i-22:0); catalysed by Diacylglycerol O-acyltransferase 1 (DGAT1)

## Linked pathways
Glycolysis via Dihydroxyacetone phosphate

## References
PMID 8944226, PMID 16305752, PMID 11860120, PMID 19393038, PMID 11827942, PMID 12077321